Terpenoid backbone biosynthesis - Klebsiella pneumoniae blaNDM-1
KEGG pathway kpb00900
Organism: Klebsiella pneumoniae blaNDM-1 (Prokaryotes > Bacteria > Enterobacteria > Klebsiella)
Derived from the reference map by orthology, which does not show that the pathway is active here.
Class: Metabolism > Metabolism of terpenoids and polyketides

Terpenoids, also known as isoprenoids, are a large class of natural products consisting of isoprene (C5) units. There are two biosynthetic pathways, the mevalonate pathway and the non-mevalonate pathway or the MEP/DOXP pathway, for the terpenoid building blocks: isopentenyl diphosphate (IPP) and dimethylallyl diphosphate (DMAPP). The action of prenyltransferases then generates higher-order building blocks: geranyl diphosphate (GPP), farsenyl diphosphate (FPP), and geranylgeranyl diphosphate (GGPP), which are the precursors of monoterpenoids (C10), sesquiterpenoids (C15), and diterpenoids (C20), respectively. Condensation of these building blocks gives rise to the precursors of sterols (C30) and carotenoids (C40). The MEP/DOXP pathway is absent in higher animals and fungi, but in green plants the MEP/DOXP and mevalonate pathways co-exist in separate cellular compartments. The MEP/DOXP pathway, operating in the plastids, is responsible for the formation of essential oil monoterpenes and linalyl acetate, some sesquiterpenes, diterpenes, and carotenoids and phytol. The mevalonate pathway, operating in the cytosol, gives rise to triterpenes, sterols, and most sesquiterpenes.

## C5 isoprenoid biosynthesis, non-mevalonate pathway (module M00096, complete in this genome)
1. D-Glyceraldehyde 3-phosphate + Pyruvate <=> 1-Deoxy-D-xylulose 5-phosphate. Pyruvate + D-Glyceraldehyde 3-phosphate <=> 1-Deoxy-D-xylulose 5-phosphate + CO2 (R05636, EC 2.2.1.7). Catalysed by 1-deoxy-D-xylulose-5-phosphate synthase: FH42_22790.
2. 1-Deoxy-D-xylulose 5-phosphate => 2-C-Methyl-D-erythritol 4-phosphate. 2-C-Methyl-D-erythritol 4-phosphate + NADP+ <=> 1-Deoxy-D-xylulose 5-phosphate + NADPH + H+ (R05688, EC 1.1.1.267). Catalysed by 1-deoxy-D-xylulose-5-phosphate reductoisomerase: FH42_21775.
3. 2-C-Methyl-D-erythritol 4-phosphate => 4-(Cytidine 5'-diphospho)-2-C-methyl-D-erythritol. 2-C-Methyl-D-erythritol 4-phosphate + CTP <=> 4-(Cytidine 5'-diphospho)-2-C-methyl-D-erythritol + Diphosphate (R05633, EC 2.7.7.60). Catalysed by 2-C-methyl-D-erythritol 4-phosphate cytidylyltransferase: FH42_11565.
4. 4-(Cytidine 5'-diphospho)-2-C-methyl-D-erythritol => 2-Phospho-4-(cytidine 5'-diphospho)-2-C-methyl-D-erythritol. 4-(Cytidine 5'-diphospho)-2-C-methyl-D-erythritol + ATP <=> 2-Phospho-4-(cytidine 5'-diphospho)-2-C-methyl-D-erythritol + ADP (R05634, EC 2.7.1.148). Catalysed by 4-diphosphocytidyl-2-C-methyl-D-erythritol kinase: FH42_07305.
5. 2-Phospho-4-(cytidine 5'-diphospho)-2-C-methyl-D-erythritol => 2-C-Methyl-D-erythritol 2,4-cyclodiphosphate. 2-Phospho-4-(cytidine 5'-diphospho)-2-C-methyl-D-erythritol <=> 2-C-Methyl-D-erythritol 2,4-cyclodiphosphate + CMP (R05637, EC 4.6.1.12). Catalysed by 2-C-methyl-D-erythritol 2,4-cyclodiphosphate synthase: ispF (FH42_11560).
6. 2-C-Methyl-D-erythritol 2,4-cyclodiphosphate => 1-Hydroxy-2-methyl-2-butenyl 4-diphosphate. 2-C-Methyl-D-erythritol 2,4-cyclodiphosphate + 2 Reduced ferredoxin <=> 1-Hydroxy-2-methyl-2-butenyl 4-diphosphate + H2O + 2 Oxidized ferredoxin (R08689, EC 1.17.7.1). Catalysed by (E)-4-hydroxy-3-methylbut-2-enyl-diphosphate synthase: FH42_10335. Alternatively: 1-Hydroxy-2-methyl-2-butenyl 4-diphosphate + H2O + Oxidized flavodoxin <=> 2-C-Methyl-D-erythritol 2,4-cyclodiphosphate + Reduced flavodoxin (R10859, EC 1.17.7.3). Catalysed by (E)-4-hydroxy-3-methylbut-2-enyl-diphosphate synthase: FH42_10335.
7. 1-Hydroxy-2-methyl-2-butenyl 4-diphosphate => Isopentenyl diphosphate. 1-Hydroxy-2-methyl-2-butenyl 4-diphosphate + 2 Reduced ferredoxin + 2 H+ <=> Isopentenyl diphosphate + 2 Oxidized ferredoxin + H2O (R05884, EC 1.17.7.4). Catalysed by 4-hydroxy-3-methylbut-2-en-1-yl diphosphate reductase: ispH (FH42_20925).
8. Isopentenyl diphosphate <=> Dimethylallyl diphosphate (R01123, EC 5.3.3.2). Catalysed by isopentenyl-diphosphate Delta-isomerase: FH42_12565.

## C10-C20 isoprenoid biosynthesis, bacteria (module M00364, complete in this genome)
1. Dimethylallyl diphosphate + Isopentenyl diphosphate => Geranyl diphosphate. Dimethylallyl diphosphate + Isopentenyl diphosphate <=> Diphosphate + Geranyl diphosphate (R01658, EC 2.5.1.1). Catalysed by farnesyl diphosphate synthase: FH42_22795.
2. Geranyl diphosphate + Isopentenyl diphosphate => trans,trans-Farnesyl diphosphate. Geranyl diphosphate + Isopentenyl diphosphate <=> Diphosphate + trans,trans-Farnesyl diphosphate (R02003, EC 2.5.1.10). Catalysed by farnesyl diphosphate synthase: FH42_22795.
3. trans,trans-Farnesyl diphosphate + Isopentenyl diphosphate => Geranylgeranyl diphosphate. Reaction R02061. No gene is listed for this step.

## Further reactions
Acetyl-CoA <=> Acetoacetyl-CoA. 2 Acetyl-CoA <=> CoA + Acetoacetyl-CoA (R00238, EC 2.3.1.9). Catalysed by acetyl-CoA C-acetyltransferase: FH42_04485, FH42_12310.
trans-Anhydromevalonate 5-phosphate => Isopentenyl phosphate. trans-Anhydromevalonate 5-phosphate <=> Isopentenyl phosphate + CO2 (R12895, EC 4.1.1.126). Catalysed by flavin prenyltransferase: FH42_09620, FH42_11510.
1-Hydroxy-2-methyl-2-butenyl 4-diphosphate => Dimethylallyl diphosphate. Dimethylallyl diphosphate + 2 Oxidized ferredoxin + H2O <=> 1-Hydroxy-2-methyl-2-butenyl 4-diphosphate + 2 Reduced ferredoxin + 2 H+ (R08210, EC 1.17.7.4). Catalysed by 4-hydroxy-3-methylbut-2-en-1-yl diphosphate reductase: ispH.
trans,trans-Farnesyl diphosphate => di-trans,poly-cis-Undecaprenyl diphosphate. trans,trans-Farnesyl diphosphate + 8 Isopentenyl diphosphate <=> di-trans,poly-cis-Undecaprenyl diphosphate + 8 Diphosphate (R06447, EC 2.5.1.31). Catalysed by undecaprenyl diphosphate synthase: FH42_21780.
trans,trans-Farnesyl diphosphate => all-trans-Octaprenyl diphosphate. trans,trans-Farnesyl diphosphate + 5 Isopentenyl diphosphate <=> all-trans-Octaprenyl diphosphate + 5 Diphosphate (R09248, EC 2.5.1.90). Catalysed by octaprenyl-diphosphate synthase: FH42_14355.

## Compounds on the reference map, across all species
Pyruvate; Acetyl-CoA; D-Glyceraldehyde 3-phosphate; Isopentenyl diphosphate; Dimethylallyl diphosphate; Acetoacetyl-CoA; Geranyl diphosphate; Geranylgeranyl diphosphate; (S)-3-Hydroxy-3-methylglutaryl-CoA; (R)-Mevalonate; trans,trans-Farnesyl diphosphate; (R)-5-Phosphomevalonate; (2E,6E)-Farnesol; (R)-5-Diphosphomevalonate; all-trans-Hexaprenyl diphosphate; cis-1,4-Polyisoprene; 2-trans,6-trans-Farnesal; all-trans-Nonaprenyl diphosphate; all-trans-Octaprenyl diphosphate; all-trans-Heptaprenyl diphosphate; Protein C-terminal S-farnesyl-L-cysteine; di-trans,poly-cis-Undecaprenyl diphosphate; Protein C-terminal S-farnesyl-L-cysteine methyl ester; Phytyl diphosphate; ditrans,polycis-Polyprenyl diphosphate; Polyprenol; 2-C-Methyl-D-erythritol 4-phosphate; 4-(Cytidine 5'-diphospho)-2-C-methyl-D-erythritol; 2-Phospho-4-(cytidine 5'-diphospho)-2-C-methyl-D-erythritol; 1-Deoxy-D-xylulose 5-phosphate; 2-C-Methyl-D-erythritol 2,4-cyclodiphosphate; 1-Hydroxy-2-methyl-2-butenyl 4-diphosphate; Isoprene; 2-cis,6-trans-Farnesyl diphosphate; all-trans-Decaprenyl diphosphate; trans,octacis-Decaprenyl diphosphate; Farnesylcysteine; 2-cis,6-cis-Farnesyl diphosphate; tritrans,heptacis-Undecaprenyl diphosphate; trans,polycis-Polyprenyl diphosphate; S-Farnesyl protein; trans,trans-Farnesyl phosphate; Isopentenyl phosphate; (R)-Mevalonate 3-phosphate; (R)-Mevalonate 3,5-bisphosphate; trans-Anhydromevalonate 5-phosphate

## Modules complete in this genome
C10-C20 isoprenoid biosynthesis, bacteria (M00364)
C5 isoprenoid biosynthesis, non-mevalonate pathway (M00096)

## Related pathways
Glycolysis / Gluconeogenesis; Ubiquinone and other terpenoid-quinone biosynthesis; Cysteine and methionine metabolism
